One subsystem of 1263048.0 (lanl/friendlyNets), a genome-scale metabolic model of Bacteroides intestinalis CAG:315: 3 reactions.
The model file names no subsystems; reactions are grouped by the subsystem or pathway that their identifiers have in BiGG, VMH, KEGG or MetaCyc, so a group may be only a fragment of its pathway.

1. RXN-9277, EC 1.14.13.-
   NADPH + O2 + H+ + 3-Octaprenyl-4-hydroxybenzoate -> 3,4-dihydroxy-5-all-trans-octaprenylbenzoate + H2O + NADP  (cytosol)

2. 3-octaprenyl-4,5-dihydroxybenzoate methyltransferase, EC 2.1.1.114
   S-Adenosyl-L-methionine + 3,4-dihydroxy-5-all-trans-octaprenylbenzoate -> S-Adenosyl-homocysteine + H+ + 3-(3,7,11,15,19,23-octamethyltetracosa-2,6,10,14,18,22-hexaenyl) -4-hydroxy-5-methoxy-benzoic acid  (cytosol)

3. RXN-9283, EC 4.1.1.-
   3-(3,7,11,15,19,23-octamethyltetracosa-2,6,10,14,18,22-hexaenyl) -4-hydroxy-5-methoxy-benzoic acid + H+ -> CO2 + 2-Octaprenyl-6-methoxyphenol  (cytosol)

Subsystem: ubiquinol-8 biosynthesis (eukaryotic)